Phenylalanine metabolism - Neisseria mucosa ATCC 19696
KEGG pathway nmj00360
Organism: Neisseria mucosa ATCC 19696 (Prokaryotes > Bacteria > Betaproteobacteria > Neisseria)
Genes are placed on KEGG's reference pathway by orthology. The organism may not use every step.
Class: Metabolism > Amino acid metabolism

Reactions
Phenylpyruvate <=> L-Phenylalanine. L-Phenylalanine + 2-Oxoglutarate <=> Phenylpyruvate + L-Glutamate (R00694, EC 2.6.1.1, 2.6.1.57, 2.6.1.9). Catalysed by aspartate aminotransferase: NM96_09765; histidinol-phosphate aminotransferase: NM96_09180; aromatic-amino-acid transaminase: NM96_00930.
D-Phenylalanine => Phenylpyruvate. D-Phenylalanine + H2O + Quinone <=> Phenylpyruvate + Ammonia + Hydroquinone (R01374, EC 1.4.5.1). Catalysed by D-amino-acid dehydrogenase: NM96_01275.
2-Phenylacetamide => Phenylacetic acid. 2-Phenylacetamide + H2O <=> Phenylacetic acid + Ammonia (R02540, EC 3.5.1.4). Catalysed by amidase: NM96_10525.
